908612.0 (lanl/friendlyNets): Glycolysis / Gluconeogenesis
Organism: Alistipes sp. HGB5
12 reactions and 14 genes.
The model file names no subsystems; reactions are grouped by the subsystem or pathway that their identifiers have in BiGG, VMH, KEGG or MetaCyc, so a group may be only a fragment of its pathway.

reaction | equation | compartment | EC | gene rule | PMID
rxn00247_c0: ATP:oxaloacetate carboxy-lyase (transphosphorylating;phosphoenolpyruvate-forming) | Oxaloacetate + ATP → CO2 + Phosphoenolpyruvate + ADP | cytosol | 4.1.1.49 | EFR57762.1 | -
rxn00459_c0: 2-phospho-D-glycerate hydro-lyase (phosphoenolpyruvate-forming) | 2-Phospho-D-glycerate ⇌ H2O + Phosphoenolpyruvate | cytosol | 4.2.1.11 | EFR58239.1 | -
rxn00148_c0: ATP:pyruvate 2-O-phosphotransferase | ATP + Pyruvate → ADP + Phosphoenolpyruvate + H+ | cytosol | 2.7.1.40 | EFR56584.1 | -
rxn00781_c0: D-Glyceraldehyde-3-phosphate:NAD+ oxidoreductase(phosphorylating) | Glyceraldehyde3-phosphate + NAD + Phosphate ⇌ 1,3-Bisphospho-D-glycerate + NADH + H+ | cytosol | 1.2.1.12, 1.2.1.59 | EFR57579.1 | -
rxn01100_c0: ATP:3-phospho-D-glycerate 1-phosphotransferase | 3-Phosphoglycerate + ATP ⇌ ADP + 1,3-Bisphospho-D-glycerate | cytosol | 2.7.2.3 | EFR56962.1 | -
rxn02380_c0: beta-D-Glucose 6-phosphate ketol-isomerase | beta-D-Glucose 6-phosphate ⇌ D-fructose-6-phosphate | cytosol | 5.3.1.9 | EFR58939.1 | -
rxn00747_c0: D-glyceraldehyde-3-phosphate aldose-ketose-isomerase | Glyceraldehyde3-phosphate ⇌ Glycerone-phosphate | cytosol | 5.3.1.1 | EFR58168.1 | -
rxn01106_c0: 2-Phospho-D-glycerate 2,3-phosphomutase | 2-Phospho-D-glycerate ⇌ 3-Phosphoglycerate | cytosol | 5.4.2.1, 5.4.2.11, 5.4.2.12 | EFR57169.1 or EFR56880.1 | -
rxn00011_c0: pyruvate:thiamin diphosphate acetaldehydetransferase (decarboxylating) | TPP + Pyruvate + H+ → 2-Hydroxyethyl-ThPP + CO2 | cytosol | 1.2.4.1, 2.2.1.6, 4.1.1.1 | EFR56965.1 and EFR56974.1 | -
rxn00175_c0: Acetate:CoA ligase (AMP-forming) | ATP + CoA + Acetate → PPi + AMP + Acetyl-CoA + H+ | cytosol | 6.2.1.1 | EFR57374.1 | -
rxn00704_c0: alpha-D-Glucose 1-phosphate 1,6-phosphomutase | Glucose-1-phosphate ⇌ D-glucose-6-phosphate | cytosol | 5.4.2.2, 5.4.2.5 | EFR57194.1 | -
rxn01171_c0: D-glucose 1-epimerase | D-Glucose ⇌ beta-D-Glucose | cytosol | 5.1.3.3 | EFR57446.1 | -

Genes: EFR57762.1, EFR56584.1, EFR57579.1, EFR58939.1, EFR58168.1, EFR56962.1, EFR57169.1, EFR56880.1, EFR56965.1, EFR56974.1, EFR58239.1, EFR57374.1, EFR57194.1, EFR57446.1